Sulfur metabolism in an organism or community that the file does not name
Subsystem of NT5022 (franciscozorrilla/melanie_screen_GEMs), a genome-scale metabolic model of an organism or community that the file does not name. It holds 3 reactions.
The model file names no subsystems; reactions are grouped by the subsystem or pathway that their identifiers have in BiGG, VMH, KEGG or MetaCyc, so a group may be only a fragment of its pathway.

- 3 H2O + 3 NADP+ + Methanethiol <-> 4 H+ + Methanesulfonate + 3 NADPH in the cytosol. Metanesulfonate reductase  NADPH2 (EC 1.8.2.2), no gene assigned.
- H2O + 3'-Phosphoadenylyl sulfate -> 2 H+ + Adenosine 3',5'-bisphosphate + Sulfate in the cytosol. PAPSSH (EC 3.6.2.2), no gene assigned.
- 2 Reduced glutathione + Thiosulfate <-> Oxidized glutathione + Hydrogen sulfide + Sulfite in the cytosol. Thiosulfate Reductase (EC 2.8.1.3), no gene assigned.